One subsystem of Lactobacillus ruminis strain PEL66 (Tjmoutinho/Lactobacillus), a genome-scale metabolic model of Ligilactobacillus ruminis: 3 reactions and 2 genes.
The model file names no subsystems; reactions are grouped by the subsystem or pathway that their identifiers have in BiGG, VMH, KEGG or MetaCyc, so a group may be only a fragment of its pathway.

1. rxn03366, EC 1.2.1.-
   H2O + NADP + 5-(2'-Formylethyl)-4,6-dihydroxypicolinate <=> NADPH + 2 H+ + 5-(2'-Carboxyethyl)-4,6-dihydroxypicolinate  (cytosol)
   Genes: 1623_._16_._peg_._1426

2. rxn03365, EC 1.2.1.-
   H2O + NAD + 5-(2'-Formylethyl)-4,6-dihydroxypicolinate <=> NADH + 2 H+ + 5-(2'-Carboxyethyl)-4,6-dihydroxypicolinate  (cytosol)
   Genes: 1623_._16_._peg_._1426

3. Indole-3-acetamide amidohydrolase, EC 3.5.1.4
   H2O + Indole-3-acetamide => NH3 + Indoleacetate  (cytosol)
   Genes: 1623_._16_._peg_._1054

Subsystem: Tryptophan metabolism